Pathway: Peptidoglycan biosynthesis - Halomonas sp. 'Soap Lake #7'
KEGG pathway haso00550
Organism: Halomonas sp. 'Soap Lake #7' (Prokaryotes > Bacteria > other Gammaproteobacteria > Halomonas)
Projected from a reference pathway through KEGG orthologs, so not all of it need apply to this organism.
Only part of this genome's gene assignments is listed here.
Class: Metabolism > Glycan biosynthesis and metabolism

Peptidoglycan is a macromolecule made of long aminosugar strands cross-linked by short peptides. It forms the cell wall in bacteria surrounding the cytoplasmic membrane. The glycan strands are typically comprised of repeating N-acetylglucosamine (GlcNAc) and N-acetylmuramic acid (MurNAc) disaccharides. Each MurNAc is linked to a peptide of three to five amino acid residues. Disaccharide subunits are first assembled on the cytoplasmic side of the bacterial membrane on a polyisoprenoid anchor (lipid I and II). Polymerization of disaccharide subunits by transglycosylases and cross-linking of glycan strands by transpeptidases occur on the other side of the membrane. Bacterial cell wall biosynthesis inhibitors form a major class of antibiotics.

Reactions:
  UDP-N-acetyl-alpha-D-glucosamine => UDP-N-acetyl-3-(1-carboxyvinyl)-D-glucosamine. Phosphoenolpyruvate + UDP-N-acetyl-alpha-D-glucosamine <=> UDP-N-acetyl-3-(1-carboxyvinyl)-D-glucosamine + Orthophosphate (R00660, EC 2.5.1.7). Catalysed by UDP-N-acetylglucosamine 1-carboxyvinyltransferase: B2G49_05170.
  UDP-N-acetyl-3-(1-carboxyvinyl)-D-glucosamine => UDP-N-acetylmuramate. UDP-N-acetylmuramate + NAD+ <=> UDP-N-acetyl-3-(1-carboxyvinyl)-D-glucosamine + NADH + H+ (R03191, EC 1.3.1.98). Catalysed by UDP-N-acetylmuramate dehydrogenase: B2G49_05425.
  UDP-N-acetylmuramate => UDP-N-acetylmuramoyl-L-alanine. ATP + UDP-N-acetylmuramate + L-Alanine <=> ADP + Orthophosphate + UDP-N-acetylmuramoyl-L-alanine (R03193, EC 6.3.2.8). Catalysed by UDP-N-acetylmuramate--alanine ligase: B2G49_05315.
  UDP-N-acetylmuramoyl-L-alanine => UDP-N-acetylmuramoyl-L-alanyl-D-glutamate. ATP + UDP-N-acetylmuramoyl-L-alanine + D-Glutamate <=> ADP + Orthophosphate + UDP-N-acetylmuramoyl-L-alanyl-D-glutamate (R02783, EC 6.3.2.9). Catalysed by UDP-N-acetylmuramoylalanine--D-glutamate ligase: B2G49_05300.
  UDP-N-acetylmuramoyl-L-alanyl-gamma-D-glutamyl-L-lysine + D-Alanyl-D-alanine => UDPMurNAc(oyl-L-Ala-D-gamma-Glu-L-Lys-D-Ala-D-Ala). ATP + UDP-N-acetylmuramoyl-L-alanyl-gamma-D-glutamyl-L-lysine + D-Alanyl-D-alanine <=> ADP + Orthophosphate + UDPMurNAc(oyl-L-Ala-D-gamma-Glu-L-Lys-D-Ala-D-Ala) (R04573, EC 6.3.2.10). Catalysed by UDP-N-acetylmuramoyl-tripeptide--D-alanyl-D-alanine ligase: B2G49_05290.
  UDPMurNAc(oyl-L-Ala-D-gamma-Glu-L-Lys-D-Ala-D-Ala) + di-trans,poly-cis-Undecaprenyl phosphate => MurAc(oyl-L-Ala-D-gamma-Glu-L-Lys-D-Ala-D-Ala)-diphospho-undecaprenol. UDPMurNAc(oyl-L-Ala-D-gamma-Glu-L-Lys-D-Ala-D-Ala) + di-trans,poly-cis-Undecaprenyl phosphate <=> UMP + MurAc(oyl-L-Ala-D-gamma-Glu-L-Lys-D-Ala-D-Ala)-diphospho-undecaprenol (R05629, EC 2.7.8.13). Catalysed by phospho-N-acetylmuramoyl-pentapeptide-transferase: B2G49_05295.
  MurAc(oyl-L-Ala-D-gamma-Glu-L-Lys-D-Ala-D-Ala)-diphospho-undecaprenol => Undecaprenyl-diphospho-N-acetylmuramoyl-(N-acetylglucosamine)-L-alanyl-gamma-D-glutamyl-L-lysyl-D-alanyl-D-alanine. MurAc(oyl-L-Ala-D-gamma-Glu-L-Lys-D-Ala-D-Ala)-diphospho-undecaprenol + UDP-N-acetyl-alpha-D-glucosamine <=> Undecaprenyl-diphospho-N-acetylmuramoyl-(N-acetylglucosamine)-L-alanyl-gamma-D-glutamyl-L-lysyl-D-alanyl-D-alanine + UDP (R05662, EC 2.4.1.227). Catalysed by UDP-N-acetylglucosamine--N-acetylmuramyl-(pentapeptide) pyrophosphoryl-undecaprenol N-acetylglucosamine transferase: B2G49_05310.
  UDP-N-acetylmuramoyl-L-alanyl-D-glutamate => UDP-N-acetylmuramoyl-L-alanyl-gamma-D-glutamyl-meso-2,6-diaminopimelate. ATP + UDP-N-acetylmuramoyl-L-alanyl-D-glutamate + meso-2,6-Diaminoheptanedioate <=> ADP + Orthophosphate + UDP-N-acetylmuramoyl-L-alanyl-gamma-D-glutamyl-meso-2,6-diaminopimelate (R02788, EC 6.3.2.13). Catalysed by UDP-N-acetylmuramoyl-L-alanyl-D-glutamate--2,6-diaminopimelate ligase: B2G49_05285.
  UDP-N-acetylmuramoyl-L-alanyl-gamma-D-glutamyl-meso-2,6-diaminopimelate + D-Alanyl-D-alanine => UDP-N-acetylmuramoyl-L-alanyl-D-glutamyl-6-carboxy-L-lysyl-D-alanyl-D-alanine. ATP + UDP-N-acetylmuramoyl-L-alanyl-gamma-D-glutamyl-meso-2,6-diaminopimelate + D-Alanyl-D-alanine <=> ADP + Orthophosphate + UDP-N-acetylmuramoyl-L-alanyl-D-glutamyl-6-carboxy-L-lysyl-D-alanyl-D-alanine (R04617, EC 6.3.2.10). Catalysed by UDP-N-acetylmuramoyl-tripeptide--D-alanyl-D-alanine ligase: B2G49_05290.
  UDP-N-acetylmuramoyl-L-alanyl-D-glutamyl-6-carboxy-L-lysyl-D-alanyl-D-alanine + di-trans,poly-cis-Undecaprenyl phosphate => Undecaprenyl-diphospho-N-acetylmuramoyl-L-alanyl-D-glutamyl-meso-2,6-diaminopimeloyl-D-alanyl-D-alanine. UDP-N-acetylmuramoyl-L-alanyl-D-glutamyl-6-carboxy-L-lysyl-D-alanyl-D-alanine + di-trans,poly-cis-Undecaprenyl phosphate <=> UMP + Undecaprenyl-diphospho-N-acetylmuramoyl-L-alanyl-D-glutamyl-meso-2,6-diaminopimeloyl-D-alanyl-D-alanine (R05630, EC 2.7.8.13). Catalysed by phospho-N-acetylmuramoyl-pentapeptide-transferase: B2G49_05295.
  Undecaprenyl-diphospho-N-acetylmuramoyl-L-alanyl-D-glutamyl-meso-2,6-diaminopimeloyl-D-alanyl-D-alanine => Undecaprenyl-diphospho-N-acetylmuramoyl-(N-acetylglucosamine)-L-alanyl-D-glutamyl-meso-2,6-diaminopimeloyl-D-alanyl-D-alanine. Undecaprenyl-diphospho-N-acetylmuramoyl-L-alanyl-D-glutamyl-meso-2,6-diaminopimeloyl-D-alanyl-D-alanine + UDP-N-acetyl-alpha-D-glucosamine <=> Undecaprenyl-diphospho-N-acetylmuramoyl-(N-acetylglucosamine)-L-alanyl-D-glutamyl-meso-2,6-diaminopimeloyl-D-alanyl-D-alanine + UDP (R05032, EC 2.4.1.227). Catalysed by UDP-N-acetylglucosamine--N-acetylmuramyl-(pentapeptide) pyrophosphoryl-undecaprenol N-acetylglucosamine transferase: B2G49_05310.
  UDP-N-acetyl-3-(1-carboxyvinyl)-D-glucosamine => UDP-N-acetylmuramate. UDP-N-acetylmuramate + NADP+ <=> UDP-N-acetyl-3-(1-carboxyvinyl)-D-glucosamine + NADPH + H+ (R03192, EC 1.3.1.98). Catalysed by UDP-N-acetylmuramate dehydrogenase: B2G49_05425.
  D-Alanine <=> D-Alanyl-D-alanine. ATP + 2 D-Alanine <=> ADP + Orthophosphate + D-Alanyl-D-alanine (R01150, EC 6.3.2.4). Catalysed by D-alanine-D-alanine ligase: B2G49_05320.
  trans,trans-Farnesyl diphosphate => di-trans,poly-cis-Undecaprenyl diphosphate. trans,trans-Farnesyl diphosphate + 8 Isopentenyl diphosphate <=> di-trans,poly-cis-Undecaprenyl diphosphate + 8 Diphosphate (R06447, EC 2.5.1.31). Catalysed by undecaprenyl diphosphate synthase: B2G49_13920.
  di-trans,poly-cis-Undecaprenyl diphosphate => di-trans,poly-cis-Undecaprenyl phosphate. di-trans,poly-cis-Undecaprenyl diphosphate + H2O <=> di-trans,poly-cis-Undecaprenyl phosphate + Orthophosphate (R05627, EC 3.6.1.27). Catalysed by undecaprenyl-diphosphatase: B2G49_18840; undecaprenyl-diphosphatase: B2G49_18860, B2G49_20455.

Other genes on the map:
  B2G49_05280: cell division protein [K03587; EC 3.4.16.4]
  B2G49_12370: monofunctional biosynthetic peptidoglycan transglycosylase [K03814; EC 2.4.99.28]
  B2G49_12985: penicillin-binding protein [K05366; EC 2.4.99.28, 3.4.16.4]
  B2G49_08800: penicillin-binding protein 2 [K05515; EC 3.4.16.4]
  B2G49_08780: serine-type D-Ala-D-Ala carboxypeptidase [K07258; EC 3.4.16.4]
  B2G49_20125: D-alanyl-D-alanine carboxypeptidase [K07258; EC 3.4.16.4]
  B2G49_21710: D-alanyl-D-alanine carboxypeptidase/D-alanyl-D-alanine-endopeptidase [K07259; EC 3.4.16.4, 3.4.21.-]
